Delftia acidovorans SPH-1 (cgj-tang/MAMBO_MCMC_run): Respiration
Organism: Delftia acidovorans
4 reactions and 14 genes.
The model file names no subsystems; reactions are grouped by the subsystem or pathway that their identifiers have in BiGG, VMH, KEGG or MetaCyc, so a group may be only a fragment of its pathway.

reaction | equation | compartment | EC | gene rule | PMID
ATP synthase (four protons for one ATP) | ADP [cytosol] + 4 H+ [extracellular] + phosphate [cytosol] → ATP [cytosol] + H2O [cytosol] + 3 H+ [cytosol] | several | 3.6.3.14 | 398578.3.peg.413 [g300] and 398578.3.peg.414 [g301] and 398578.3.peg.415 [g302] and 398578.3.peg.416 [g303] and 398578.3.peg.417 [g304] and 398578.3.peg.418 [g305] and 398578.3.peg.419 [g306] and 398578.3.peg.420 [g307] | -
Cytochrome oxidase, proton pump (Menaquinol) | 4 H+ [cytosol] + Menaquinol 8 [cytosol] + 0.5 O2 [cytosol] → H2O [cytosol] + 4 H+ [extracellular] + Menaquinone 8 [cytosol] | several | 1.10.3.12 | 398578.3.peg.4041 [g342] and 398578.3.peg.4042 [g343] and 398578.3.peg.4043 [g344] and 398578.3.peg.4044 [g345] | -
Fe2 NAD oxidoreductase | 2 Fe2+ + H+ + NAD+ ⇌ 2 Fe3+ + NADH | cytosol | - | g.1274.peg.215 [g560] | -
ferredoxin oxidoreductase | Reduced ferredoxin + NADP+ ⇌ Oxidized ferredoxin + H+ + NADPH | cytosol | 1.18.1.2 | g.1274.peg.1710 [g573] | -